Valine, leucine and isoleucine degradation in an organism or community that the file does not name
Subsystem of SRR9274819.asm1 (Gibbons-Lab/2021_microbiome_course_data), a genome-scale metabolic model of an organism or community that the file does not name. It holds 6 reactions and 4 genes.
The model file names no subsystems; reactions are grouped by the subsystem or pathway that their identifiers have in BiGG, VMH, KEGG or MetaCyc, so a group may be only a fragment of its pathway.

- 2-Methylprop-2-enoyl-CoA + H2O => (S)-3-Hydroxyisobutyryl-CoA in the cytosol. 3-hydroxyacyl-CoA dehydratase (3-hydroxyisobutyryl-CoA) (mitochondria) (EC 4.2.1.17), no gene assigned. Rhea 31175, 31176; KEGG R04224; MetaNetX MNXR138263.
- 3-Methylbut-2-enoyl-CoA + ATP + Bicarbonate => 3-Methylglutaconyl-CoA + ADP + H+ + Phosphate in the cytosol. Methylcrotonoyl-CoA carboxylase (EC 6.4.1.4), encoded by k141_23_8 or (k141_23_7 and k141_23_8). KEGG R04138; MetaNetX MNXR101411.
- 3-Methylglutaconyl-CoA + H2O <=> Hydroxymethylglutaryl CoA in the cytosol. Methylglutaconyl-CoA hydratase (EC 4.2.1.18), no gene assigned. MetaNetX MNXR101513.
- 4-Methyl-2-oxopentanoate + CoA + NAD+ <=> CO2 + Isovaleryl-CoA + NADH in the cytosol. 2-oxoisovalerate dehydrogenase (acylating; 4-methyl-2-oxopentaoate) (EC 1.2.1.25), encoded by k141_23_105 or k141_36_83. Rhea 25177, 25178; KEGG R01651; MetaNetX MNXR102172.
- 3-Methyl-2-oxobutanoate + CoA + NAD+ => CO2 + Isobutyryl-CoA + NADH in the cytosol. 2-oxoisovalerate dehydrogenase (acylating; 3-methyl-2-oxobutanoate) (EC 1.2.1.25), encoded by k141_23_105 or k141_36_83. Rhea 13997, 13998; KEGG R01210; MetaNetX MNXR102173.
- (S)-3-Methyl-2-oxopentanoate + CoA + NAD+ => 2-Methylbutanoyl-CoA + CO2 + NADH in the cytosol. 2-oxoisovalerate dehydrogenase (acylating; 3-methyl-2-oxopentanoate) (EC 1.2.1.25), encoded by k141_23_105 or k141_36_83. Rhea 30907, 30908; MetaNetX MNXR102174.

Genes: k141_23_8, k141_23_7, k141_23_105, k141_36_83